Reactions with no subsystem in Prevotella bivia DSM 20514
Subsystem of EMBL GEMs Prevotella bivia DSM 20514, a genome-scale metabolic model of Prevotella bivia DSM 20514. It holds 9 reactions and 6 genes.

1. Arsenate reductase (thioredoxin), EC 1.20.4.4
   Arsenate + Reduced thioredoxin => Arsenite + H2O + Oxidized thioredoxin  (cytosol)

2. Glutathione peroxidase
   Oxidized glutathione + 2 H2O <=> 2 Reduced glutathione + Hydrogen peroxide  (extracellular space)
   Genes: PREBIDRAFT_RS06535 [WP_004337466_1]

3. IMP cyclohydrolase, EC 3.5.4.10
   5-Formamido-1-(5-phospho-D-ribosyl)imidazole-4-carboxamide => H2O + IMP  (cytosol)
   Genes: PREBIDRAFT_RS04090 [WP_004338470_1]

4. Phosphoglycerate kinase
   3-Phospho-D-glyceroyl phosphate + ADP <=> 3-Phospho-D-glycerate + ATP  (cytosol)
   Genes: PREBIDRAFT_RS02220 [WP_004336996_1]

5. Phosphoglycerate mutase, EC 5.4.2.12
   3-Phospho-D-glycerate <=> D-Glycerate 2-phosphate  (cytosol)
   Genes: gpmI [WP_004337482_1]

6. SCYSSL
   2 Reduced glutathione + S-Sulfo-L-cysteine <=> L-Cysteine + Oxidized glutathione + H+ + Sulfite  (cytosol)

7. Biomass reaction
   0.000215957 10-Formyltetrahydrofolate + 0.497466 L-Alanine + 0.000215957 S-Adenosyl-L-methionine + 0.286451 L-Arginine + 0.233442 L-Asparagine + 0.233442 L-Aspartate + 52.4155 ATP + 0.00504062 Calcium + 0.00504062 Chloride + 0.000557809 CoA + 9.68419e-05 Co2+ + 0.129292 CTP + 0.000686609 Cu2+ + 0.0886878 L-Cysteine + 0.0253397 DATP + 0.0261638 DCTP + 0.0261638 DGTP + 0.0253397 DTTP + 0.000215957 FAD + 0.00650293 Fe2+ + 0.00756142 Fe3+ + 0.254849 L-Glutamine + 0.254849 L-Glutamate + 0.59329 Glycine + 0.208303 GTP + 47.0666 H2O + 0.0917461 L-Histidine + 0.281354 L-Isoleucine + 0.189029 Potassium + 0.436303 L-Leucine + 0.332324 L-Lysine + 0.148832 L-Methionine + 0.00840103 Magnesium + 0.000215957 5,10-Methylenetetrahydrofolate + 0.000669178 Mn2+ + 9.68419e-05 Menaquinol 8 + 0.00177318 NAD+ + 0.000432883 NADP+ + 0.179414 L-Phenylalanine + 0.214074 L-Proline + 0.000215957 Pyridoxal 5'-phosphate + 0.000215957 Riboflavin + 0.208977 L-Serine + 0.004201 Sulfate + 0.000215957 5,6,7,8-Tetrahydrofolate + 0.000215957 Thiamine diphosphate + 0.245675 L-Threonine + 0.0550478 L-Tryptophan + 0.133541 L-Tyrosine + 0.0968419 Undecaprenyl-diphospho-N-acetylmuramoyl-(N-acetylglucosamine)-L-ala-D-glu-meso-2,6-diaminopimeloyl-D-ala-D-ala + 0.139553 UTP + 0.409798 L-Valine + 0.000330231 Zinc => 52.2462 ADP + 52.2462 H+ + 52.242 Phosphate + 0.749462 Diphosphate  (cytosol)

8. Ferredoxin : nadp reductase
   H+ + NADH + 2 NADP+ + Ferredoxin (reduced form 4:2) => NAD+ + 2 NADPH + Ferredoxin (oxidized form 4:2)  (cytosol)
   Genes: gltA [WP_004337632_1]

9. Pyruvate synthase
   CoA + Pyruvate + Ferredoxin (oxidized form 4:2) <=> Acetyl-CoA + CO2 + H+ + Ferredoxin (reduced form 4:2)  (cytosol)
   Genes: nifJ [WP_004337872_1]

Genes: gltA, PREBIDRAFT_RS06535, PREBIDRAFT_RS04090, PREBIDRAFT_RS02220, gpmI, nifJ